One subsystem of DF (cumbof/muODE), a genome-scale metabolic model of an organism or community that the file does not name: 39 reactions and 3 genes.

reaction | equation | compartment | EC | gene rule | PMID
ATP:D-fructose 6-phosphotransferase | ATP + D-Fructose → H+ + ADP + D-fructose-6-phosphate | cytosol | 2.7.1.1, 2.7.1.2 | CP102279_1_1809 | -
alpha,alpha-Trehalose-6-phosphate phosphoglucohydrolase | H2O + Trehalose 6-phosphate → D-Glucose + D-glucose-6-phosphate | cytosol | 3.2.1.93 | CP102279_1_1921 or CP102279_1_2121 | -
ATP:D-glucose 6-phosphotransferase | D-Glucose + ATP → H+ + ADP + D-glucose-6-phosphate | cytosol | 2.7.1.1, 2.7.1.2 | CP102279_1_1809 | -
ITP:D-glucose 6-phosphotransferase | D-Glucose + ITP → H+ + D-glucose-6-phosphate + IDP | cytosol | 2.7.1.1, 2.7.1.2 | CP102279_1_1809 | -
dATP:D-glucose 6-phosphotransferase | D-Glucose + dATP → H+ + D-glucose-6-phosphate + dADP | cytosol | 2.7.1.1, 2.7.1.2 | CP102279_1_1809 | -
ITP:D-fructose 6-phosphotransferase | ITP + D-Fructose → H+ + IDP + D-fructose-6-phosphate | cytosol | 2.7.1.1, 2.7.1.2 | CP102279_1_1809 | -
dATP:D-fructose 6-phosphotransferase | D-Fructose + dATP → H+ + D-fructose-6-phosphate + dADP | cytosol | 2.7.1.1, 2.7.1.2 | CP102279_1_1809 | -
ATP:D-mannose 6-phosphotransferase | ATP + D-Mannose → H+ + ADP + D-mannose-6-phosphate | cytosol | 2.7.1.1, 2.7.1.2 | CP102279_1_1809 | -
ITP:D-mannose 6-phosphotransferase | ITP + D-Mannose → H+ + IDP + D-mannose-6-phosphate | cytosol | 2.7.1.1, 2.7.1.2 | CP102279_1_1809 | -
dATP:D-mannose 6-phosphotransferase | dATP + D-Mannose → H+ + dADP + D-mannose-6-phosphate | cytosol | 2.7.1.1, 2.7.1.2 | CP102279_1_1809 | -
ATP:D-glucosamine 6-phosphotransferase | ATP + GLUM → H+ + ADP + D-Glucosamine phosphate | cytosol | 2.7.1.1, 2.7.1.2 | CP102279_1_1809 | -
ITP:D-glucosamine 6-phosphotransferase | ITP + GLUM → H+ + IDP + D-Glucosamine phosphate | cytosol | 2.7.1.1, 2.7.1.2 | CP102279_1_1809 | -
dATP:D-glucosamine 6-phosphotransferase | dATP + GLUM → H+ + D-Glucosamine phosphate + dADP | cytosol | 2.7.1.1, 2.7.1.2 | CP102279_1_1809 | -
ATP:D-hexose 6-phosphotransferase | ATP + D-Hexose → ADP + D-Hexose 6-phosphate | cytosol | 2.7.1.1, 2.7.1.2 | CP102279_1_1809 | -
ITP:D-hexose 6-phosphotransferase | ITP + D-Hexose → IDP + D-Hexose 6-phosphate | cytosol | 2.7.1.1, 2.7.1.2 | CP102279_1_1809 | -
dATP:D-hexose 6-phosphotransferase | dATP + D-Hexose → dADP + D-Hexose 6-phosphate | cytosol | 2.7.1.1, 2.7.1.2 | CP102279_1_1809 | -
ATP:D-hexose 6-phosphotransferase | ATP + Sorbitol → H+ + ADP + Sorbitol 6-phosphate | cytosol | 2.7.1.1, 2.7.1.2 | CP102279_1_1809 | -
ITP:D-hexose 6-phosphotransferase | ITP + Sorbitol → H+ + IDP + Sorbitol 6-phosphate | cytosol | 2.7.1.1, 2.7.1.2 | CP102279_1_1809 | -
dATP:D-hexose 6-phosphotransferase | dATP + Sorbitol → H+ + dADP + Sorbitol 6-phosphate | cytosol | 2.7.1.1, 2.7.1.2 | CP102279_1_1809 | -
ITP:D-glucose 6-phosphotransferase | ITP + ALPHA-D-GLUCOSE → H+ + IDP + 6-O-phosphonato-alpha-D-glucopyranose | cytosol | 2.7.1.1, 2.7.1.2 | CP102279_1_1809 | -
R06113 | H2O + Trehalose 6-phosphate → beta-D-Glucose + beta-D-Glucose 6-phosphate | cytosol | 3.2.1.93 | CP102279_1_1921 or CP102279_1_2121 | -
ATP:beta-D-glucose 6-phosphotransferase | ATP + beta-D-Glucose → H+ + ADP + beta-D-Glucose 6-phosphate | cytosol | 2.7.1.1, 2.7.1.2 | CP102279_1_1809 | -
ITP:D-glucose 6-phosphotransferase | ITP + beta-D-Glucose → H+ + IDP + beta-D-Glucose 6-phosphate | cytosol | 2.7.1.1, 2.7.1.2 | CP102279_1_1809 | -
dATP:D-glucose 6-phosphotransferase | dATP + beta-D-Glucose → H+ + dADP + beta-D-Glucose 6-phosphate | cytosol | 2.7.1.1, 2.7.1.2 | CP102279_1_1809 | -
ATP:D-fructose 6-phosphotransferase | ATP + D-Fructose → H+ + ADP + 6-O-phosphonato-beta-D-fructofuranose | cytosol | 2.7.1.1, 2.7.1.2 | CP102279_1_1809 | -
ITP:D-fructose 6-phosphotransferase | ITP + D-Fructose → H+ + IDP + 6-O-phosphonato-beta-D-fructofuranose | cytosol | 2.7.1.1, 2.7.1.2 | CP102279_1_1809 | -
dATP:D-glucose 6-phosphotransferase | dATP + ALPHA-D-GLUCOSE → H+ + dADP + 6-O-phosphonato-alpha-D-glucopyranose | cytosol | 2.7.1.1, 2.7.1.2 | CP102279_1_1809 | -
dATP:D-fructose 6-phosphotransferase | D-Fructose + dATP → H+ + dADP + 6-O-phosphonato-beta-D-fructofuranose | cytosol | 2.7.1.1, 2.7.1.2 | CP102279_1_1809 | -
ATP:D-mannose 6-phosphotransferase | ATP + ALPHA-D-MANNOSE → H+ + ADP + D-mannose-6-phosphate | cytosol | 2.7.1.1, 2.7.1.2 | CP102279_1_1809 | -
ATP:D-mannose 6-phosphotransferase | ATP + beta-D-Mannose → H+ + ADP + D-mannose-6-phosphate | cytosol | 2.7.1.1, 2.7.1.2 | CP102279_1_1809 | -
ITP:D-mannose 6-phosphotransferase | ITP + ALPHA-D-MANNOSE → H+ + IDP + D-mannose-6-phosphate | cytosol | 2.7.1.1, 2.7.1.2 | CP102279_1_1809 | -
ITP:D-mannose 6-phosphotransferase | ITP + beta-D-Mannose → H+ + IDP + D-mannose-6-phosphate | cytosol | 2.7.1.1, 2.7.1.2 | CP102279_1_1809 | -
dATP:D-mannose 6-phosphotransferase | dATP + ALPHA-D-MANNOSE → H+ + dADP + D-mannose-6-phosphate | cytosol | 2.7.1.1, 2.7.1.2 | CP102279_1_1809 | -
dATP:D-mannose 6-phosphotransferase | dATP + beta-D-Mannose → H+ + dADP + D-mannose-6-phosphate | cytosol | 2.7.1.1, 2.7.1.2 | CP102279_1_1809 | -
ATP:alpha-D-glucose 6-phosphotransferase | ATP + ALPHA-D-GLUCOSE → H+ + ADP + 6-O-phosphonato-alpha-D-glucopyranose | cytosol | 2.7.1.1, 2.7.1.2 | CP102279_1_1809 | -
ATP:D-glucosamine 6-phosphotransferase | ATP + beta-D-Glucosamine → H+ + ADP + D-Glucosamine phosphate | cytosol | 2.7.1.1, 2.7.1.2 | CP102279_1_1809 | -
ITP:D-glucosamine 6-phosphotransferase | ITP + beta-D-Glucosamine → H+ + IDP + D-Glucosamine phosphate | cytosol | 2.7.1.1, 2.7.1.2 | CP102279_1_1809 | -
dATP:D-glucosamine 6-phosphotransferase | dATP + beta-D-Glucosamine → H+ + D-Glucosamine phosphate + dADP | cytosol | 2.7.1.1, 2.7.1.2 | CP102279_1_1809 | -
ATP:D-fructose 6-phosphotransferase | ATP + FRUCTOSE → H+ + ADP + 6-O-phosphonato-beta-D-fructofuranose | cytosol | 2.7.1.1, 2.7.1.2 | CP102279_1_1809 | -

Subsystem: trehalose degradation I (low osmolarity)